Arginine and proline metabolism in an organism or community that the file does not name
Subsystem of AAA027M14_SEED_model (joshamilton/Hamilton_acI_2017), a genome-scale metabolic model of an organism or community that the file does not name. It holds 11 reactions and 7 genes.
The model file names no subsystems; reactions are grouped by the subsystem or pathway that their identifiers have in BiGG, VMH, KEGG or MetaCyc, so a group may be only a fragment of its pathway.

reaction | equation | compartment | EC | gene rule | PMID
rxn00471_c0: L-Ornithine ammonia-lyase(cyclizing) | Ornithine -> H+ + NH3 + L-Proline | cytosol_0 | 4.3.1.12 | AAA027M14_CDS_1602 | -
rxn00929_c0: L-Proline:NAD+ 5-oxidoreductase | L-Proline + NAD <-> H+ + NADH + 1-Pyrroline-5-carboxylate | cytosol_0 | 1.5.1.2 | AAA027M14_CDS_933 | -
rxn09188_c0: Proline dehydrogenase | FAD + L-Proline <-> FADH2 + 1-Pyrroline-5-carboxylate | cytosol_0 | 1.5.99.8 | AAA027M14_CDS_826 | -
rxn00931_c0: L-Proline:NADP+ 5-oxidoreductase | NADP + L-Proline <-> H+ + 1-Pyrroline-5-carboxylate + NADPH | cytosol_0 | 1.5.1.2 | AAA027M14_CDS_933 | -
rxn01851_c0: 4-aminobutanal:NAD+ 1-oxidoreductase | 4-Aminobutanal + H2O + NAD -> 2 H+ + NADH + GABA | cytosol_0 | 1.2.1.3 | AAA027M14_CDS_1474 | -
rxn01019_c0: Carbamoyl-phosphate:L-ornithine carbamoyltransferase | Ornithine + Carbamoylphosphate -> 2 H+ + Phosphate + Citrulline | cytosol_0 | 2.1.3.3 | AAA027M14_CDS_1183 | -
rxn02359_c0: trans-4-Hydroxy-L-proline:NAD+ oxidoreductase | FAD + trans-4-Hydroxy-L-proline <-> 3-Hydroxy-L-1-pyrroline-5-carboxylate + FADH2 | cytosol_0 | 1.5.99.8 | AAA027M14_CDS_826 | -
rxn00183_c0: L-Glutamate 5-semialdehyde:NAD+ oxidoreductase | L-Glutamate5-semialdehyde + H2O + NAD -> 2 H+ + NADH + L-Glutamate | cytosol_0 | 1.5.1.12 | AAA027M14_CDS_826 | -
rxn00179_c0: ATP:L-glutamate 5-phosphotransferase | H+ + ATP + L-Glutamate <-> L-Glutamyl 5-phosphate + ADP | cytosol_0 | 2.7.2.11 | AAA027M14_CDS_1500 | -
rxn02373_c0: L-Glutamate-5-semialdehyde:NADP+ 5-oxidoreductase (phosphorylationg) | L-Glutamyl 5-phosphate + NADPH -> L-Glutamate5-semialdehyde + NADP + Phosphate | cytosol_0 | 1.2.1.41 | AAA027M14_CDS_1499 | -
rxn02374_c0: L-glutamate 5-semialdehyde dehydratase (spontaneous) | L-Glutamate5-semialdehyde -> H+ + H2O + 1-Pyrroline-5-carboxylate | cytosol_0 | - | unknown gene | -